Valine, leucine and isoleucine degradation in Paenibacillus stellifer
Subsystem of KBase model GCF_000758685.1, a genome-scale metabolic model of Paenibacillus stellifer. It holds 16 reactions and 7 genes.
The model file names no subsystems; reactions are grouped by the subsystem or pathway that their identifiers have in BiGG, VMH, KEGG or MetaCyc, so a group may be only a fragment of its pathway.

1. (2S,3S)-3-hydroxy-2-methylbutanoyl-CoA:NAD+ oxidoreductase, EC 1.1.1.178, 1.1.1.35
   NAD + 2-methyl-3-hydroxy-butyryl-CoA ⇌ NADH + H+ + 2-Methylacetoacetyl-CoA  (cytosol)
   Genes: PSTEL_RS16585
   KEGG R04203

2. acetyl-CoA:propanoyl-CoA 2-C-acetyltransferase, EC 2.3.1.16, 2.3.1.9
   Acetyl-CoA + Propionyl-CoA ⇌ CoA + 2-Methylacetoacetyl-CoA  (cytosol)
   Genes: PSTEL_RS13300
   KEGG R00927

3. 2-methylpropanoyl-CoA:enzyme N6-(dihydrolipoyl)lysine S-(2-methylpropanoyl)transferase, EC 2.3.1.168
   Dihydrolipoamide + Isobutyryl-CoA ⇌ CoA + S-(2-Methylpropionyl)-dihydrolipoamide  (cytosol)
   Genes: PSTEL_RS17325
   KEGG R02662

4. rxn07431, EC 1.2.4.4
   Lipoamide + 2-Methyl-1-hydroxypropyl-TPP ⇌ TPP + S-(2-Methylpropionyl)-dihydrolipoamide  (cytosol)
   Genes: PSTEL_RS17335 and PSTEL_RS17330
   KEGG R07600

5. rxn07434, EC 1.2.4.4
   TPP + H+ + 3MOP → CO2 + 2-Methyl-1-hydroxybutyl-TPP  (cytosol)
   Genes: PSTEL_RS17335 and PSTEL_RS17330
   KEGG R07603

6. rxn07435, EC 1.2.4.4
   Lipoamide + 2-Methyl-1-hydroxybutyl-TPP ⇌ TPP + S-(2-Methylbutanoyl)-dihydrolipoamide-E  (cytosol)
   Genes: PSTEL_RS17335 and PSTEL_RS17330
   KEGG R07604

7. rxn07433, EC 1.2.4.4
   Lipoamide + 3-Methyl-1-hydroxybutyl-TPP ⇌ TPP + S-(3-Methylbutanoyl)-dihydrolipoamide-E  (cytosol)
   Genes: PSTEL_RS17335 and PSTEL_RS17330
   KEGG R07602

8. rxn07430, EC 1.2.4.4
   TPP + H+ + 3-Methyl-2-oxobutanoate → CO2 + 2-Methyl-1-hydroxypropyl-TPP  (cytosol)
   Genes: PSTEL_RS17335 and PSTEL_RS17330
   KEGG R07599

9. rxn07432, EC 1.2.4.4
   TPP + H+ + 4MOP → CO2 + 3-Methyl-1-hydroxybutyl-TPP  (cytosol)
   Genes: PSTEL_RS17335 and PSTEL_RS17330
   KEGG R07601

10. 3-methylbutanoyl-CoA:enzyme N6-(dihydrolipoyl)lysine S-(3-methylbutanoyl)transferase, EC 2.3.1.168
   Dihydrolipoamide + Isovaleryl-CoA ⇌ CoA + S-(3-Methylbutanoyl)-dihydrolipoamide-E  (cytosol)
   Genes: PSTEL_RS17325
   KEGG R04097

11. (S)-2-methylbutanoyl-CoA:enzyme N6-(dihydrolipoyl)lysine S-(2-methylbutanoyl)transferase, EC 2.3.1.168
   Dihydrolipoamide + 2-Methylbutyryl-CoA ⇌ CoA + S-(2-Methylbutanoyl)-dihydrolipoamide-E  (cytosol)
   Genes: PSTEL_RS17325
   KEGG R03174

12. L-Isoleucine:2-oxoglutarate aminotransferase, EC 2.6.1.42
   2-Oxoglutarate + L-Isoleucine ⇌ L-Glutamate + 3MOP  (cytosol)
   Genes: PSTEL_RS19655
   KEGG R02199

13. L-Valine:2-oxoglutarate aminotransferase, EC 2.6.1.42, 2.6.1.6
   2-Oxoglutarate + L-Valine ⇌ L-Glutamate + 3-Methyl-2-oxobutanoate  (cytosol)
   Genes: PSTEL_RS19655
   KEGG R01214

14. L-Leucine:2-oxoglutarate aminotransferase, EC 2.6.1.42, 2.6.1.6, 2.6.1.67
   2-Oxoglutarate + L-Leucine ⇌ L-Glutamate + 4MOP  (cytosol)
   Genes: PSTEL_RS19655
   KEGG R01090

15. L-leucine:NAD+ oxidoreductase(deaminating), EC 1.4.1.9
   H2O + NAD + L-Leucine ⇌ NADH + NH3 + H+ + 4MOP  (cytosol)
   Genes: PSTEL_RS05400
   KEGG R01088

16. L-Valine:NAD+ oxidoreductase(deaminating), EC 1.4.1.-, 1.4.1.23, 1.4.1.9
   H2O + NAD + L-Valine ⇌ NADH + NH3 + H+ + 3-Methyl-2-oxobutanoate  (cytosol)
   Genes: PSTEL_RS05400
   KEGG R01434